pyrimidine deoxyribonucleotide phosphorylation in Streptococcus sp. C150
Subsystem of Generated by homology with MetaCyc database (JunGeng/Microbiota-D3), a genome-scale metabolic model of Streptococcus sp. C150. It holds 4 reactions and 3 genes.

1. thymidylate kinase;dTMP kinase, EC 2.7.4.12, 2.7.4.13, 2.7.4.9
   ATP + dTMP -> ADP + dTDP  (system)
   Genes: WP_008533968.1

2. dTDP kinase, EC 2.7.4.6
   ATP + dTDP -> ADP + dTTP  (system)
   Genes: WP_008534737.1

3. dCMP kinase, EC 2.7.4.25, 2.7.4.14, 2.7.4.13
   ATP + dCMP -> ADP + dCDP  (system)
   Genes: WP_008534521.1

4. dCDP kinase, EC 2.7.4.6
   ATP + dCDP -> ADP + dCTP  (system)
   Genes: WP_008534737.1